AGORA2 Ruminococcaceae nov ERR1022449: Valine, leucine, and isoleucine metabolism
Organism: Ruminococcaceae nov ERR1022449
20 reactions and 10 genes.

- (R)-2,3-Dihydroxy-3-methylpentanoate + NADP+ <-> (R)-3-Hydroxy-3-methyl-2-oxopentanoate + H+ + NADPH in the cytosol. (R)-2,3-Dihydroxy-3-methylpentanoate:NADP+ oxidoreductase (EC 1.1.1.86), encoded by ERR1022449.contigs.RAST.CDS.2378. MetaNetX MNXR83171.
- (S)-2-Aceto-2-hydroxybutanoate <-> (R)-3-Hydroxy-3-methyl-2-oxopentanoate in the cytosol. (S)-2-Aceto-2-hydroxybutanoate isomerase (EC 1.1.1.86, 5.4.99.3), encoded by ERR1022449.contigs.RAST.CDS.2378. MetaNetX MNXR76597.
- (R)-2,3-Dihydroxy-3-methylbutanoate -> 3-methyl-2-oxobutanoate + H2O in the cytosol. dihydroxy-acid dehydratase (2,3-dihydroxy-3-methylbutanoate) (EC 4.2.1.9), encoded by ERR1022449.contigs.RAST.CDS.934. MetaNetX MNXR68691.
- 3-Carboxy-3-hydroxy-4-methylpentanoate + CoA + H+ <-> 3-methyl-2-oxobutanoate + Acetyl-CoA + H2O in the cytosol. 3-methyl-2-oxobutanoate synthase (EC 2.3.3.13, 4.1.3.12), encoded by ERR1022449.contigs.RAST.CDS.1173. MetaNetX MNXR3135.
- 2-Oxoglutarate + L-valine <-> 3-methyl-2-oxobutanoate + L-glutamate in the cytosol. Valine Transaminase (EC 2.6.1.42, 2.6.1.6), encoded by ERR1022449.contigs.RAST.CDS.1831. KEGG R01214; MetaNetX MNXR96230.
- 2-Oxoglutarate + L-isoleucine <-> 3-methyl-2-oxopentanoate + L-glutamate in the cytosol. Isoleucine Transaminase (EC 2.6.1.42), encoded by ERR1022449.contigs.RAST.CDS.1831. Rhea 24804; KEGG R02199; MetaNetX MNXR96228.
- 3-methyl-2-oxopentanoate + CoA + NAD+ -> 2-methylbutanoyl-CoA(4-) + CO2 + NADH in the cytosol. 2-oxoisovalerate dehydrogenase (acylating; 3-methyl-2-oxopentanoate) (EC 1.2.1.25), no gene assigned. MetaNetX MNXR79602.
- 2-Oxoglutarate + L-leucine <-> 4-methyl-2-oxopentanoate + L-glutamate in the cytosol. Leucine Transaminase (EC 2.6.1.42, 2.6.1.6, 2.6.1.67), encoded by ERR1022449.contigs.RAST.CDS.1831. Rhea 18324; KEGG R01090; MetaNetX MNXR96229.
- 4-methyl-2-oxopentanoate + CoA + NAD+ <-> CO2 + Isovaleryl-CoA + NADH in the cytosol. 2-oxoisovalerate dehydrogenase (acylating; 4-methyl-2-oxopentaoate) (EC 1.2.1.25), no gene assigned. MetaNetX MNXR3955.
- (R)-2,3-Dihydroxy-3-methylpentanoate -> 3-methyl-2-oxopentanoate + H2O in the cytosol. Dihydroxy-acid dehydratase (2,3-dihydroxy-3-methylpentanoate) (EC 4.2.1.9), encoded by ERR1022449.contigs.RAST.CDS.934. MetaNetX MNXR79704.
- 3-Carboxy-2-hydroxy-4-methylpentanoate + NAD+ <-> 3-Carboxy-4-methyl-2-oxopentanoate + H+ + NADH in the cytosol. 3-isopropylmalate dehydrogenase (EC 1.1.1.85), encoded by ERR1022449.contigs.RAST.CDS.2334. MetaNetX MNXR3132.
- 3-Carboxy-2-hydroxy-4-methylpentanoate <-> 2-Isopropylmaleate + H2O in the cytosol. 3-isopropylmalate dehydratase (EC 4.2.1.33), encoded by ERR1022449.contigs.RAST.CDS.2335 or ERR1022449.contigs.RAST.CDS.2336 or (ERR1022449.contigs.RAST.CDS.2335 and ERR1022449.contigs.RAST.CDS.2336). MetaNetX MNXR3134.
- 2-Isopropylmaleate + H2O <-> 3-Carboxy-3-hydroxy-4-methylpentanoate in the cytosol. 2-isopropylmalate hydratase (EC 4.2.1.33), encoded by ERR1022449.contigs.RAST.CDS.2335 or ERR1022449.contigs.RAST.CDS.2336 or (ERR1022449.contigs.RAST.CDS.2336 and ERR1022449.contigs.RAST.CDS.2335). MetaNetX MNXR3133.
- (R)-2,3-Dihydroxy-3-methylbutanoate + NADP+ <-> (S)-2-Acetolactate + H+ + NADPH in the cytosol. ketol-acid reductoisomerase (2,3-dihydroxy-3-methylbutanoate) (EC 1.1.1.86), encoded by ERR1022449.contigs.RAST.CDS.2378. MetaNetX MNXR69294.
- (S)-2-Acetolactate + Thiamine diphosphate <-> Hydroxy ethyl Thiamin diphosphate + Pyruvate in the cytosol. 2-Acetolactate pyruvate-lyase (carboxylating) (EC 2.2.1.6), encoded by ERR1022449.contigs.RAST.CDS.2376 and ERR1022449.contigs.RAST.CDS.2377. MetaNetX MNXR70454.
- 2-Oxobutanoate + Hydroxy ethyl Thiamin diphosphate <-> (S)-2-Aceto-2-hydroxybutanoate + Thiamine diphosphate in the cytosol. (S)-2-Aceto-2-hydroxybutanoate pyruvate-lyase (carboxylating) (EC 2.2.1.6), encoded by ERR1022449.contigs.RAST.CDS.2376 and ERR1022449.contigs.RAST.CDS.2377. MetaNetX MNXR79679.
- H+ + Pyruvate + Thiamine diphosphate -> CO2 + Hydroxy ethyl Thiamin diphosphate in the cytosol. pyruvatethiamin diphosphate acetaldehydetransferase (EC 2.2.1.6), encoded by ERR1022449.contigs.RAST.CDS.2376 and ERR1022449.contigs.RAST.CDS.2377. MetaNetX MNXR73600.
- (S)-2-Acetolactate <-> 2-Oxo-3-hydroxyisovalerate in the cytosol. (S)-2-Acetolactate isomerase (EC 5.4.99.3, 1.1.1.86), encoded by ERR1022449.contigs.RAST.CDS.2378. MetaNetX MNXR74397.
- (R)-2,3-Dihydroxy-3-methylbutanoate + NADP+ <-> 2-Oxo-3-hydroxyisovalerate + H+ + NADPH in the cytosol. ketol-acid reductoisomerase (2,3-dihydroxy-3-methylbutanoate) (EC 1.1.1.86), encoded by ERR1022449.contigs.RAST.CDS.2378. MetaNetX MNXR74267.
- CoA + NAD+ + Propanal -> H+ + NADH + Propanoyl-CoA in the cytosol. methylmalonate-semialdehyde dehydrogenase (propanol) (EC 1.2.1.27), encoded by ERR1022449.contigs.RAST.CDS.1210. MetaNetX MNXR3606.

Genes: ERR1022449.contigs.RAST.CDS.2378, ERR1022449.contigs.RAST.CDS.1173, ERR1022449.contigs.RAST.CDS.2376, ERR1022449.contigs.RAST.CDS.2377, ERR1022449.contigs.RAST.CDS.934, ERR1022449.contigs.RAST.CDS.1831, ERR1022449.contigs.RAST.CDS.2334, ERR1022449.contigs.RAST.CDS.2335, ERR1022449.contigs.RAST.CDS.2336, ERR1022449.contigs.RAST.CDS.1210